Pentose phosphate pathway in Escherichia coli P0299917 2
Subsystem of AGORA2 Escherichia coli P0299917 2, a genome-scale metabolic model of Escherichia coli P0299917 2, version 2.01. It holds 28 reactions and 26 genes.

- 5-Dehydro-D-gluconate + H+ + NADPH <-> D-gluconate + NADP+ in the cytosol. 5-dehydro-D-gluconate reductase (EC 1.1.1.69), encoded by ECP02999172_RS24225. MetaNetX MNXR7181.
- ATP + D-gluconate -> 6-Phospho-D-gluconate + ADP + H+ in the cytosol. gluconokinase (EC 2.7.1.12), encoded by ECP02999172_RS24235 or ECP02999172_RS19255. Rhea 19436; KEGG R01737; MetaNetX MNXR100390.
- 6-Phospho-D-gluconate -> 2-Dehydro-3-deoxy-D-gluconate 6-phosphate + H2O in the cytosol. 6-phosphogluconate dehydratase (EC 4.2.1.12), encoded by 1116048.3.2194_2.peg. MetaNetX MNXR1874.
- 2-Dehydro-3-deoxy-D-gluconate 6-phosphate -> Glyceraldehyde 3-phosphate + Pyruvate in the cytosol. 2-dehydro-3-deoxy-phosphogluconate aldolase (EC 4.1.2.14), no gene assigned.
- 2-deoxy-D-ribose 5-phosphate(2-) <-> Acetaldehyde + Glyceraldehyde 3-phosphate in the cytosol. 2-Deoxy-D-ribose-5-phosphate acetaldehyde-lyase (EC 4.1.2.4), encoded by ECP02999172_RS25225. MetaNetX MNXR50871.
- Glyceraldehyde 3-phosphate + Sedoheptulose 7-phosphate <-> D-Erythrose 4-phosphate + D-Fructose 6-phosphate in the cytosol. Transaldolase (EC 2.2.1.2), encoded by 1116048.3.2784_41.peg or 1116048.3.4_41.peg. KEGG R01827; MetaNetX MNXR104715.
- Sedoheptulose 1,7-bisphosphate <-> Dihydroxyacetone phosphate + D-Erythrose 4-phosphate in the cytosol. Sedoheptulose 1,7-bisphosphate D-glyceraldehyde-3-phosphate-lyase (EC 4.1.2.13), encoded by ECP02999172_RS16655 or ECP02999172_RS12515. MetaNetX MNXR2186.
- D-Erythrose 4-phosphate + D-xylulose 5-phosphate(2-) <-> D-Fructose 6-phosphate + Glyceraldehyde 3-phosphate in the cytosol. Transketolase (EC 2.2.1.1), encoded by 1116048.3.2785_42.peg or 1116048.3.3287_42.peg. KEGG R01830; MetaNetX MNXR104869.
- alpha-D-Ribose 5-phosphate + D-xylulose 5-phosphate(2-) <-> Glyceraldehyde 3-phosphate + Sedoheptulose 7-phosphate in the cytosol. Transketolase (EC 2.2.1.1), encoded by 1116048.3.2785_42.peg or 1116048.3.3287_42.peg. MetaNetX MNXR104868.
- ATP + Sedoheptulose 7-phosphate -> ADP + H+ + Sedoheptulose 1,7-bisphosphate in the cytosol. ATPSedoheptulose 7-phosphate 1-phosphotransferase (EC 2.7.1.11), encoded by ECP02999172_RS22385. MetaNetX MNXR4174.
- 6-Phospho-D-gluconate + NADP+ -> CO2 + NADPH + D-ribulose 5-phosphate(2-) in the cytosol. Phosphogluconate Dehydrogenase (EC 1.1.1.351, 1.1.1.44), encoded by 1116048.3.2388_18.peg. Rhea 10119; KEGG R01528; MetaNetX MNXR100389.
- D-ribulose 5-phosphate(2-) <-> D-xylulose 5-phosphate(2-) in the cytosol. Ribulose 5-Phosphate 3-Epimerase (EC 5.1.3.1), encoded by ECP02999172_RS18980. KEGG R01529; MetaNetX MNXR104083.
- alpha-D-Ribose 5-phosphate <-> D-ribulose 5-phosphate(2-) in the cytosol. Ribose-5-Phosphate Isomerase (EC 5.3.1.6), encoded by 1116048.3.4585_40.peg. MetaNetX MNXR104084.
- ATP + 2-deoxy-D-ribose -> 2-deoxy-D-ribose 5-phosphate(2-) + ADP + H+ in the cytosol. Deoxyribokinase (EC 2.7.1.15), encoded by ECP02999172_RS17390 or ECP02999172_RS21150 or ECP02999172_RS24730. Rhea 30874; KEGG R02750; MetaNetX MNXR97781.
- 2-Deoxy-D-ribose 1-phosphate <-> 2-deoxy-D-ribose 5-phosphate(2-) in the cytosol. 2-Deoxy-D-Ribose 1-Phosphate 1, 5-Phosphomutase Ec:5.4.2.7, encoded by ECP02999172_RS25235. MetaNetX MNXR4396.
- D-Glucose 6-phosphate + NADP+ -> 6-phospho-D-glucono-1,5-lactone + H+ + NADPH in the cytosol. glucose 6-phosphate dehydrogenase, encoded by ECP02999172_RS11245.
- 6-phospho-D-glucono-1,5-lactone + H2O -> 6-Phospho-D-gluconate + H+ in the cytosol. 6-Phosphogluconolactonase (EC 3.1.1.31), encoded by 1116048.3.800_32.peg. Rhea 12559; KEGG R02035; MetaNetX MNXR102539.
- D-glucose [periplasm] + H2O [periplasm] + Ubiquinone-8 [cytosol] -> D-gluconate [periplasm] + H+ [periplasm] + Ubiquinol-8 [cytosol]. Glucose dehydrogenase (ubiquinone-8 as acceptor), periplasmatic, no gene assigned.
- beta D-glucose + Menaquinone 8 <-> Gluconolactone + Menaquinol 8 in the cytosol. beta-D-Glucose:quinone 1-oxoreductase (menaquinone), encoded by 1116048.3.123_17.peg.
- beta D-glucose + Ubiquinone-8 -> Gluconolactone + Ubiquinol-8 in the cytosol. beta-D-Glucose:quinone 1-oxoreductase (ubiquinone), irreversible, encoded by 1116048.3.123_17.peg.
- 5-Dehydro-D-gluconate + H+ + NADH <-> L-Idonate + NAD+ in the cytosol. L-idonate 5-dehydrogenase (EC 1.1.1.264), encoded by ECP02999172_RS24230. MetaNetX MNXR21918.
- 5-Dehydro-D-gluconate + H+ + NADPH -> L-Idonate + NADP+ in the cytosol. L-indonate 5-dehydrogenase (NADP) (EC 1.1.1.264), encoded by ECP02999172_RS24230. MetaNetX MNXR6719.
- alpha-D-Ribose 1-phosphate <-> alpha-D-Ribose 5-phosphate in the cytosol. Phosphopentomutase (EC 5.4.2.-, 5.4.2.2, 5.4.2.7), encoded by ECP02999172_RS25235. MetaNetX MNXR103115.
- ATP + alpha-D-Ribose 5-phosphate <-> AMP + H+ + 5-Phospho-alpha-D-ribose 1-diphosphate in the cytosol. Phosphoribosylpyrophosphate Synthetase (EC 2.7.6.1), encoded by ECP02999172_RS07650. MetaNetX MNXR103215.
- ATP + D-ribose -> ADP + H+ + alpha-D-Ribose 5-phosphate in the cytosol. Ribokinase (EC 2.7.1.15), encoded by ECP02999172_RS17390 or ECP02999172_RS21150 or ECP02999172_RS24730. MetaNetX MNXR103431.
- ATP + D-ribulose -> ADP + H+ + D-ribulose 5-phosphate(2-) in the cytosol. D-Ribulokinase (EC 2.7.1.47), encoded by ECP02999172_RS00295.
- ATP + L-Ribulose -> ADP + H+ + L-Ribulose 5-phosphate in the cytosol. L-ribulokinase (L-ribulose) (EC 2.7.1.16), encoded by ECP02999172_RS00295. MetaNetX MNXR5448.
- ATP + D-xylulose -> ADP + H+ + D-xylulose 5-phosphate(2-) in the cytosol. Xylulokinase (EC 2.7.1.17), encoded by ECP02999172_RS20085. KEGG R01639; MetaNetX MNXR105255.

Genes: ECP02999172_RS24225, ECP02999172_RS17390, ECP02999172_RS21150, ECP02999172_RS24730, ECP02999172_RS25225, 1116048.3.2194_2.peg, ECP02999172_RS16655, ECP02999172_RS12515, ECP02999172_RS11245, 1116048.3.2388_18.peg, ECP02999172_RS24235, ECP02999172_RS19255, 1116048.3.123_17.peg, ECP02999172_RS24230, ECP02999172_RS22385, 1116048.3.800_32.peg, ECP02999172_RS25235, ECP02999172_RS07650, ECP02999172_RS00295, ECP02999172_RS18980, 1116048.3.4585_40.peg, 1116048.3.2784_41.peg, 1116048.3.4_41.peg, 1116048.3.2785_42.peg, 1116048.3.3287_42.peg, ECP02999172_RS20085